Glutathione metabolism in Bacillus megaterium (strain DSM 319)
Subsystem of Path2Models BMID000000141574, a genome-scale metabolic model of Bacillus megaterium (strain DSM 319). It holds 18 reactions and 41 genes.
The model assigns no subsystems; reactions are grouped by the KEGG pathway of their KEGG reaction, so a group may be only a fragment of its pathway. Arrows are two-way because the pipeline did not curate directions.

- CO(2) + D-ribulose 5-phosphate(2-) + NADPH <=> 6-phosphonatooxy-D-gluconate + NADP(+) in the intracellular. 6-phospho-D-gluconate:NADP+ 2-oxidoreductase (decarboxylating) (EC 1.1.1.-, 1.1.1.44), encoded by BMD_0753 or BMD_3266 or BMD_5197 or MetaCyc_GIVX_5197_MONOMER or MetaCyc_GIVX_753_MONOMER or MetaCyc_GIVX_1316_MONOMER or MetaCyc_GIVX_3266_MONOMER.
- H(+) + 6-O-phosphono-D-glucono-1,5-lactone + NADPH <=> NADP(+) + beta-D-glucose 6-phosphate(2-) in the intracellular. D-glucose-6-phosphate:NADP+ 1-oxidoreductase (EC 1.1.1.49), encoded by BMD_1913 or BMD_3268 or BMD_5196 or MetaCyc_GIVX_1517_MONOMER or MetaCyc_GIVX_1913_MONOMER or MetaCyc_GIVX_3268_MONOMER or MetaCyc_GIVX_5196_MONOMER.
- CO(2) + 2-oxoglutarate + NADPH <=> NADP(+) + isocitrate(3-) in the intracellular. Isocitrate:NADP+ oxidoreductase (decarboxylating) (EC 1.1.1.42), encoded by BMD_4755.
- H(+) + glutathione disulfide(2-) + NADPH <=> NADP(+) + 2 glutathione in the intracellular. glutathione:NADP+ oxidoreductase (EC 1.6.4.2, 1.8.1.7), encoded by MetaCyc_GIVX_1329_MONOMER.
- hydrogen peroxide + 2 glutathione <=> glutathione disulfide(2-) + 2 H2O in the intracellular. glutathione:hydrogen-peroxide oxidoreductase (EC 1.11.1.9), encoded by BMD_1940 or MetaCyc_GIVX_1940_MONOMER.
- lipid + glutathione disulfide(2-) + 2 H2O <=> alkyl hydroperoxide + 2 glutathione in the intracellular. glutathione:lipid-hydroperoxide oxidoreductase (EC 1.11.1.12), encoded by MetaCyc_GIVX_1940_MONOMER.
- H2O + glutathione <=> L-cysteinylglycine + L-glutamate in the intracellular. glutathione gamma-glutamylaminopeptidase (EC 2.3.2.2, 3.4.11.4, 3.4.19.13), encoded by BMD_1008 or BMD_1095 or BMD_1534 or BMD_3034 or BMD_3318 or BMD_3892.
- H(+) + an L-amino acid + glutathione <=> 5-L-glutamyl amino acid + L-cysteinylglycine in the intracellular. glutathione:L-amino-acid 5-glutamyltransferase (EC 2.3.2.2), encoded by BMD_1008 or BMD_1095 or BMD_1534 or BMD_3034 or BMD_3318 or BMD_3892 or MetaCyc_GIVX_1006_MONOMER or MetaCyc_GIVX_1008_MONOMER or MetaCyc_GIVX_1095_MONOMER or MetaCyc_GIVX_1534_MONOMER or MetaCyc_GIVX_3034_MONOMER or MetaCyc_GIVX_3318_MONOMER or MetaCyc_GIVX_3892_MONOMER.
- H(+) + an L-amino acid + 5-oxo-L-prolinate <=> 5-L-glutamyl amino acid in the intracellular. (5-L-Glutamyl)-L-amino-acid 5-glutamyltransferase (cyclizing) (EC 2.3.2.4), no gene assigned.
- H2O + L-cysteinylglycine <=> glycine + L-cysteine zwitterion in the intracellular. L-cysteinylglycine dipeptidase (EC 3.4.11.1, 3.4.11.2, 3.4.11.23, 3.4.13.-, 3.4.13.18, 3.4.13.3), encoded by BMD_4947 or BMD_2298 or MetaCyc_GIVX_2298_MONOMER.
- H2O + R-S-Cysteinylglycine <=> S-alkyl-L-cysteine + glycine in the intracellular. R04951 (EC 3.4.11.1, 3.4.11.2, 3.4.11.23, 3.4.13.-), encoded by BMD_4947 or BMD_2298.
- H2O + R-S-Glutathione <=> H(+) + R-S-Cysteinylglycine + L-glutamate in the intracellular. (5-Glutamyl)-peptide:amino-acid 5-glutamyltransferase (EC 2.3.2.2), encoded by BMD_1008 or BMD_1095 or BMD_1534 or BMD_3034 or BMD_3318 or BMD_3892.
- 2 H2O + ATP + 5-oxo-L-prolinate <=> H(+) + ADP + L-glutamate + phosphate in the intracellular. 5-oxo-L-proline amidohydrolase (ATP-hydrolysing) (EC 3.5.2.9), no gene assigned.
- H(+) + glutathionylspermidinium(2+) + ADP + phosphate <=> spermidine(3+) + ATP + glutathione in the intracellular. gamma-L-glutamyl-L-cysteinyl-glycine:spermidine ligase (ADP-forming) (EC 6.3.1.8, 6.3.1.9), encoded by BMD_3046 or MetaCyc_GIVX_3046_MONOMER.
- spermidine(3+) + glutathione <=> glutathionylspermidinium(2+) + H2O in the intracellular. gamma-L-glutamyl-L-cysteinyl-glycine:spermidine amidase (EC 3.5.1.-, 3.5.1.78), encoded by BMD_3046.
- H(+) + spermidine(3+) + 5'-S-methyl-5'-thioadenosine <=> putrescine + S-adenosylmethioninaminium in the intracellular. S-adenosylmethioninamine:putrescine 3-aminopropyltransferase (EC 2.5.1.16), encoded by BMD_0781 or BMD_5178 or MetaCyc_GIVX_2914_MONOMER or MetaCyc_GIVX_781_MONOMER or MetaCyc_GIVX_5178_MONOMER.
- H(+) + 5'-S-methyl-5'-thioadenosine + spermine(4+) <=> spermidine(3+) + S-adenosylmethioninaminium in the intracellular. S-adenosylmethioninamine:spermidine 3-aminopropyltransferase (EC 2.5.1.16, 2.5.1.22), encoded by BMD_0781 or BMD_5178.
- H(+) + 5'-S-methyl-5'-thioadenosine + aminopropylcadaverine <=> S-adenosylmethioninaminium + cadaverine in the intracellular. S-adenosylmethioninamine:cadaverine 3-aminopropyltransferase (EC 2.5.1.16), encoded by BMD_0781 or BMD_5178.

Genes: BMD_0753, BMD_3266, BMD_5197, MetaCyc_GIVX_5197_MONOMER, MetaCyc_GIVX_753_MONOMER, MetaCyc_GIVX_1316_MONOMER, MetaCyc_GIVX_3266_MONOMER, BMD_1913, BMD_3268, BMD_5196, MetaCyc_GIVX_1517_MONOMER, MetaCyc_GIVX_1913_MONOMER, MetaCyc_GIVX_3268_MONOMER, MetaCyc_GIVX_5196_MONOMER, BMD_0781, BMD_5178, MetaCyc_GIVX_2914_MONOMER, MetaCyc_GIVX_781_MONOMER, MetaCyc_GIVX_5178_MONOMER, BMD_1008, BMD_1095, BMD_1534, BMD_3034, BMD_3318, BMD_3892, BMD_1940, MetaCyc_GIVX_1940_MONOMER, BMD_4755, MetaCyc_GIVX_1006_MONOMER, MetaCyc_GIVX_1008_MONOMER, MetaCyc_GIVX_1095_MONOMER, MetaCyc_GIVX_1534_MONOMER, MetaCyc_GIVX_3034_MONOMER, MetaCyc_GIVX_3318_MONOMER, MetaCyc_GIVX_3892_MONOMER, BMD_3046, MetaCyc_GIVX_3046_MONOMER, BMD_4947, BMD_2298, MetaCyc_GIVX_2298_MONOMER, MetaCyc_GIVX_1329_MONOMER